One subsystem of AGORA2 Blautia nov ERR1022339, a genome-scale metabolic model of Blautia nov ERR1022339, version 2.01: 117 reactions and 114 genes.

1. Acetaldehyde Reversible Transport
   Acetaldehyde [extracellular space] <-> Acetaldehyde [cytosol]

2. N-Acetyl-D-glucosamine transport via PEP:Pyr PTS, EC 2.7.1.69
   N-acetyl-D-glucosamine [extracellular space] + Phosphoenolpyruvate [cytosol] -> N-acetyl-D-glucosamine 6-phosphate(2-) [cytosol] + Pyruvate [cytosol]
   Genes: (ERR1022339.contigs.RAST.CDS.3154 or ERR1022339.contigs.RAST.CDS.2142 or ERR1022339.contigs.RAST.CDS.1056) and ERR1022339.contigs.RAST.CDS.185 and unknown gene and ERR1022339.contigs.RAST.CDS.185

3. acetate transporter
   Acetate [extracellular space] <-> Acetate [cytosol]

4. Adenosylcobalamin transport via ABC system
   Adenosylcobalamin [extracellular space] + ATP [cytosol] + Water [cytosol] -> Adenosylcobalamin [cytosol] + ADP [cytosol] + proton [cytosol] + hydrogenphosphate [cytosol]
   Genes: (ERR1022339.contigs.RAST.CDS.171 or ERR1022339.contigs.RAST.CDS.1195) and ERR1022339.contigs.RAST.CDS.1196 and ERR1022339.contigs.RAST.CDS.1194

5. L-alanyl-L-aspartate transport via ABC system
   L-alanyl-L-aspartate [extracellular space] + ATP [cytosol] + Water [cytosol] -> ADP [cytosol] + L-alanyl-L-aspartate [cytosol] + proton [cytosol] + hydrogenphosphate [cytosol]
   Genes: (ERR1022339.contigs.RAST.CDS.2583 or ERR1022339.contigs.RAST.CDS.2246) or ERR1022339.contigs.RAST.CDS.2581 or (ERR1022339.contigs.RAST.CDS.2245 or ERR1022339.contigs.RAST.CDS.2584) or (ERR1022339.contigs.RAST.CDS.2244 or ERR1022339.contigs.RAST.CDS.2585 or ERR1022339.contigs.RAST.CDS.1661)

6. L-alanyl-L-glutamine transport via ABC system
   L-alanyl-L-glutamine [extracellular space] + ATP [cytosol] + Water [cytosol] -> ADP [cytosol] + L-alanyl-L-glutamine [cytosol] + proton [cytosol] + hydrogenphosphate [cytosol]
   Genes: (ERR1022339.contigs.RAST.CDS.2246 or ERR1022339.contigs.RAST.CDS.2583) or ERR1022339.contigs.RAST.CDS.2581 or (ERR1022339.contigs.RAST.CDS.2245 or ERR1022339.contigs.RAST.CDS.2584) or (ERR1022339.contigs.RAST.CDS.2244 or ERR1022339.contigs.RAST.CDS.2585 or ERR1022339.contigs.RAST.CDS.1661)

7. L-alanyl-L-glutamate transport via ABC system
   L-alanyl-L-glutamate [extracellular space] + ATP [cytosol] + Water [cytosol] -> ADP [cytosol] + L-alanyl-L-glutamate [cytosol] + proton [cytosol] + hydrogenphosphate [cytosol]
   Genes: (ERR1022339.contigs.RAST.CDS.2583 or ERR1022339.contigs.RAST.CDS.2246) or ERR1022339.contigs.RAST.CDS.2581 or (ERR1022339.contigs.RAST.CDS.2584 or ERR1022339.contigs.RAST.CDS.2245) or (ERR1022339.contigs.RAST.CDS.2244 or ERR1022339.contigs.RAST.CDS.2585 or ERR1022339.contigs.RAST.CDS.1661)

8. L-alanylglycine transport via ABC system
   L-alanylglycine [extracellular space] + ATP [cytosol] + Water [cytosol] -> ADP [cytosol] + L-alanylglycine [cytosol] + proton [cytosol] + hydrogenphosphate [cytosol]
   Genes: (ERR1022339.contigs.RAST.CDS.2246 or ERR1022339.contigs.RAST.CDS.2583) or ERR1022339.contigs.RAST.CDS.2581 or (ERR1022339.contigs.RAST.CDS.2245 or ERR1022339.contigs.RAST.CDS.2584) or (ERR1022339.contigs.RAST.CDS.2244 or ERR1022339.contigs.RAST.CDS.1661 or ERR1022339.contigs.RAST.CDS.2585)

9. L-alanyl-L-histidine transport via ABC system
   L-alanyl-L-histidine [extracellular space] + ATP [cytosol] + Water [cytosol] -> ADP [cytosol] + L-alanyl-L-histidine [cytosol] + proton [cytosol] + hydrogenphosphate [cytosol]
   Genes: (ERR1022339.contigs.RAST.CDS.2583 or ERR1022339.contigs.RAST.CDS.2246) or ERR1022339.contigs.RAST.CDS.2581 or (ERR1022339.contigs.RAST.CDS.2245 or ERR1022339.contigs.RAST.CDS.2584) or (ERR1022339.contigs.RAST.CDS.2585 or ERR1022339.contigs.RAST.CDS.1661 or ERR1022339.contigs.RAST.CDS.2244)

10. L-alanyl-L-leucine transport via ABC system
   L-alanyl-L-leucine [extracellular space] + ATP [cytosol] + Water [cytosol] -> ADP [cytosol] + L-alanyl-L-leucine [cytosol] + proton [cytosol] + hydrogenphosphate [cytosol]
   Genes: (ERR1022339.contigs.RAST.CDS.2583 or ERR1022339.contigs.RAST.CDS.2246) or ERR1022339.contigs.RAST.CDS.2581 or (ERR1022339.contigs.RAST.CDS.2584 or ERR1022339.contigs.RAST.CDS.2245) or (ERR1022339.contigs.RAST.CDS.2585 or ERR1022339.contigs.RAST.CDS.1661 or ERR1022339.contigs.RAST.CDS.2244)

11. L-alanyl-L-threonine transport via ABC system
   L-alanyl-L-threonine [extracellular space] + ATP [cytosol] + Water [cytosol] -> ADP [cytosol] + L-alanyl-L-threonine [cytosol] + proton [cytosol] + hydrogenphosphate [cytosol]
   Genes: (ERR1022339.contigs.RAST.CDS.2583 or ERR1022339.contigs.RAST.CDS.2246) or ERR1022339.contigs.RAST.CDS.2581 or (ERR1022339.contigs.RAST.CDS.2245 or ERR1022339.contigs.RAST.CDS.2584) or (ERR1022339.contigs.RAST.CDS.2585 or ERR1022339.contigs.RAST.CDS.1661 or ERR1022339.contigs.RAST.CDS.2244)

12. L-Alanine Reversible Transport via Proton Symport
   L-alanine [extracellular space] + proton [extracellular space] <-> L-alanine [cytosol] + proton [cytosol]
   Genes: ERR1022339.contigs.RAST.CDS.3286

13. Allatoin transport in via proton symport
   Allantoin [extracellular space] + proton [extracellular space] <-> Allantoin [cytosol] + proton [cytosol]
   Genes: ERR1022339.contigs.RAST.CDS.254

14. arbutin transport via PEP:Pyr PTS
   Arbutin [extracellular space] + Phosphoenolpyruvate [cytosol] -> Arbutin 6-phosphate [cytosol] + Pyruvate [cytosol]
   Genes: unknown genes and (ERR1022339.contigs.RAST.CDS.3154 or ERR1022339.contigs.RAST.CDS.1056 or ERR1022339.contigs.RAST.CDS.2142)

15. L-arabinose transport via ABC system, EC 3.6.3.17
   L-arabinose [extracellular space] + ATP [cytosol] + Water [cytosol] -> ADP [cytosol] + L-arabinose [cytosol] + proton [cytosol] + hydrogenphosphate [cytosol]
   Genes: ((ERR1022339.contigs.RAST.CDS.740 or ERR1022339.contigs.RAST.CDS.1588 or ERR1022339.contigs.RAST.CDS.1495 or ERR1022339.contigs.RAST.CDS.2676) and (ERR1022339.contigs.RAST.CDS.1493 or ERR1022339.contigs.RAST.CDS.1590 or ERR1022339.contigs.RAST.CDS.2678) and (ERR1022339.contigs.RAST.CDS.2677 or ERR1022339.contigs.RAST.CDS.1494 or ERR1022339.contigs.RAST.CDS.1589)) or (ERR1022339.contigs.RAST.CDS.1587 or ERR1022339.contigs.RAST.CDS.1095) or ERR1022339.contigs.RAST.CDS.3310 or (ERR1022339.contigs.RAST.CDS.3311 or ERR1022339.contigs.RAST.CDS.346)

16. Biotin transport via ABC system
   ATP [cytosol] + Biotin [extracellular space] + Water [cytosol] -> ADP [cytosol] + Biotin [cytosol] + proton [cytosol] + hydrogenphosphate [cytosol]
   Genes: ERR1022339.contigs.RAST.CDS.1124 or ERR1022339.contigs.RAST.CDS.2199

17. Calcium transport via proton antiport, irreversible
   calcium(2+) [extracellular space] + proton [cytosol] -> calcium(2+) [cytosol] + proton [extracellular space]

18. Cob(1)alamin transport via ABC system, EC 3.6.3.33
   ATP [cytosol] + Cob(I)alamin [extracellular space] + Water [cytosol] -> ADP [cytosol] + Cob(I)alamin [cytosol] + proton [cytosol] + hydrogenphosphate [cytosol]
   Genes: ERR1022339.contigs.RAST.CDS.1196 and ERR1022339.contigs.RAST.CDS.1194 and unknown gene and (ERR1022339.contigs.RAST.CDS.1195 or ERR1022339.contigs.RAST.CDS.171)

19. Cob(II)alamin transport via ABC system
   ATP [cytosol] + Cob(II)alamin [extracellular space] + Water [cytosol] -> ADP [cytosol] + Cob(II)alamin [cytosol] + proton [cytosol] + hydrogenphosphate [cytosol]
   Genes: ERR1022339.contigs.RAST.CDS.1194 and ERR1022339.contigs.RAST.CDS.1196 and (ERR1022339.contigs.RAST.CDS.1195 or ERR1022339.contigs.RAST.CDS.171)

20. cadmium transport out via ABC system, EC 3.6.3.3, 3.6.3.46
   ATP [cytosol] + Cadmium [cytosol] + Water [cytosol] -> ADP [cytosol] + Cadmium [extracellular space] + proton [cytosol] + hydrogenphosphate [cytosol]
   Genes: ERR1022339.contigs.RAST.CDS.1609 or ERR1022339.contigs.RAST.CDS.1608 or ERR1022339.contigs.RAST.CDS.724 or ERR1022339.contigs.RAST.CDS.2214 or ERR1022339.contigs.RAST.CDS.2117

21. L-cysteinylglycine transport via ABC system
   ATP [cytosol] + L-cysteinylglycine [extracellular space] + Water [cytosol] -> ADP [cytosol] + L-cysteinylglycine [cytosol] + proton [cytosol] + hydrogenphosphate [cytosol]
   Genes: (ERR1022339.contigs.RAST.CDS.2583 or ERR1022339.contigs.RAST.CDS.2246) or ERR1022339.contigs.RAST.CDS.2581 or (ERR1022339.contigs.RAST.CDS.2245 or ERR1022339.contigs.RAST.CDS.2584) or (ERR1022339.contigs.RAST.CDS.2585 or ERR1022339.contigs.RAST.CDS.1661 or ERR1022339.contigs.RAST.CDS.2244)

22. CO2 Transporter via Diffusion
   Carbon dioxide [extracellular space] <-> Carbon dioxide [cytosol]

23. cobalt transport in/out via permease (no H+)
   Co2+ [cytosol] <-> Co2+ [extracellular space]
   Genes: ERR1022339.contigs.RAST.CDS.2719

24. chromate transport out via proton antiport
   chromate [cytosol] + proton [extracellular space] <-> chromate [extracellular space] + proton [cytosol]
   Genes: ERR1022339.contigs.RAST.CDS.2579 or ERR1022339.contigs.RAST.CDS.2580

25. cytosine transport in via proton symport
   cytosine [extracellular space] + proton [extracellular space] -> cytosine [cytosol] + proton [cytosol]
   Genes: ERR1022339.contigs.RAST.CDS.254

26. D-Alanine Transport via Proton Symport
   D-alanine [extracellular space] + proton [extracellular space] <-> D-alanine [cytosol] + proton [cytosol]
   Genes: ERR1022339.contigs.RAST.CDS.3286

27. M-diaminopimelic acid ABC transport
   meso-2,6-Diaminoheptanedioate [extracellular space] + ATP [cytosol] + Water [cytosol] -> meso-2,6-Diaminoheptanedioate [cytosol] + ADP [cytosol] + proton [cytosol] + hydrogenphosphate [cytosol]

28. Fatty acid (dodecanoate) transport via facilitated irreversible diffusion
   laurate [extracellular space] <-> laurate [cytosol]

29. Deoxyribose transport via ABC system
   ATP [cytosol] + 2-deoxy-D-ribose [extracellular space] + Water [cytosol] -> ADP [cytosol] + 2-deoxy-D-ribose [cytosol] + proton [cytosol] + hydrogenphosphate [cytosol]
   Genes: ERR1022339.contigs.RAST.CDS.3353 and (ERR1022339.contigs.RAST.CDS.3349 or ERR1022339.contigs.RAST.CDS.2740 or ERR1022339.contigs.RAST.CDS.3351 or ERR1022339.contigs.RAST.CDS.1517) and (ERR1022339.contigs.RAST.CDS.986 or ERR1022339.contigs.RAST.CDS.3312 or ERR1022339.contigs.RAST.CDS.1526 or ERR1022339.contigs.RAST.CDS.3350 or ERR1022339.contigs.RAST.CDS.3352 or ERR1022339.contigs.RAST.CDS.347 or ERR1022339.contigs.RAST.CDS.1516) and unknown gene

30. D-Lactate Transport via Proton Symport
   proton [extracellular space] + D-lactate [extracellular space] <-> proton [cytosol] + D-lactate [cytosol]

31. ethanol reversible transport via proton symport
   Ethanol [extracellular space] + proton [extracellular space] <-> Ethanol [cytosol] + proton [cytosol]

32. iron (II) transport via ABC system
   ATP [cytosol] + Fe2+ [extracellular space] + Water [cytosol] -> ADP [cytosol] + Fe2+ [cytosol] + proton [cytosol] + hydrogenphosphate [cytosol]
   Genes: ERR1022339.contigs.RAST.CDS.1015 or ERR1022339.contigs.RAST.CDS.1727

33. iron (III) transport via ABC system, EC 3.6.3.30
   ATP [cytosol] + Fe3+ [extracellular space] + Water [cytosol] -> ADP [cytosol] + Fe3+ [cytosol] + proton [cytosol] + hydrogenphosphate [cytosol]

34. Folate Transport via Proton Symport
   Folate [extracellular space] + proton [extracellular space] <-> Folate [cytosol] + proton [cytosol]

35. formate transport via diffusion
   Formate [extracellular space] <-> Formate [cytosol]

36. D-fructose transport via PEP:Pyr PTS
   D-Fructose [extracellular space] + Phosphoenolpyruvate [cytosol] -> D-Fructose 1-phosphate [cytosol] + Pyruvate [cytosol]
   Genes: unknown gene and (ERR1022339.contigs.RAST.CDS.2142 or ERR1022339.contigs.RAST.CDS.1056 or ERR1022339.contigs.RAST.CDS.3154) and unknown genes

37. fumarate irreversible transport via symport
   Fumarate [extracellular space] + proton [extracellular space] -> Fumarate [cytosol] + proton [cytosol]

38. Galactitol transport via PEP:Pyr PTS
   galactitol [extracellular space] + Phosphoenolpyruvate [cytosol] -> Galactitol 1-phosphate [cytosol] + Pyruvate [cytosol]
   Genes: unknown genes and (ERR1022339.contigs.RAST.CDS.1056 or ERR1022339.contigs.RAST.CDS.2142 or ERR1022339.contigs.RAST.CDS.3154) and unknown genes

39. D-galactose transport via ABC system, EC 3.6.3.17
   ATP [cytosol] + D-Galactose [extracellular space] + Water [cytosol] -> ADP [cytosol] + D-Galactose [cytosol] + proton [cytosol] + hydrogenphosphate [cytosol]

40. D-glucosamine transport via PEP:Pyr PTS
   D-Glucosamine [extracellular space] + Phosphoenolpyruvate [cytosol] -> D-Glucosamine 6-phosphate [cytosol] + Pyruvate [cytosol]
   Genes: unknown gene and (ERR1022339.contigs.RAST.CDS.2142 or ERR1022339.contigs.RAST.CDS.1056 or ERR1022339.contigs.RAST.CDS.3154)

41. D-glucose transport via ABC system, EC 3.6.3.17
   ATP [cytosol] + D-glucose [extracellular space] + Water [cytosol] -> ADP [cytosol] + D-glucose [cytosol] + proton [cytosol] + hydrogenphosphate [cytosol]
   Genes: ((ERR1022339.contigs.RAST.CDS.1590 or ERR1022339.contigs.RAST.CDS.2678 or ERR1022339.contigs.RAST.CDS.1493) and (ERR1022339.contigs.RAST.CDS.1494 or ERR1022339.contigs.RAST.CDS.2677 or ERR1022339.contigs.RAST.CDS.1589) and (ERR1022339.contigs.RAST.CDS.740 or ERR1022339.contigs.RAST.CDS.2676 or ERR1022339.contigs.RAST.CDS.1495 or ERR1022339.contigs.RAST.CDS.1588)) or (ERR1022339.contigs.RAST.CDS.1587 or ERR1022339.contigs.RAST.CDS.1095)

42. D-glucose transport via PEP:Pyr PTS
   D-glucose [extracellular space] + Phosphoenolpyruvate [cytosol] -> D-Glucose 6-phosphate [cytosol] + Pyruvate [cytosol]
   Genes: ((ERR1022339.contigs.RAST.CDS.3151 or ERR1022339.contigs.RAST.CDS.1056) and ERR1022339.contigs.RAST.CDS.3151 and ERR1022339.contigs.RAST.CDS.3151) or (unknown gene and ERR1022339.contigs.RAST.CDS.3151 and ERR1022339.contigs.RAST.CDS.3151 and (ERR1022339.contigs.RAST.CDS.3151 or ERR1022339.contigs.RAST.CDS.1056) and (ERR1022339.contigs.RAST.CDS.3154 or ERR1022339.contigs.RAST.CDS.1056 or ERR1022339.contigs.RAST.CDS.2142))

43. L-glutamine transport via ABC system, EC 3.6.3.21
   ATP [cytosol] + L-glutamine [extracellular space] + Water [cytosol] -> ADP [cytosol] + L-glutamine [cytosol] + proton [cytosol] + hydrogenphosphate [cytosol]
   Genes: (ERR1022339.contigs.RAST.CDS.2619 or ERR1022339.contigs.RAST.CDS.2620) and unknown gene and ERR1022339.contigs.RAST.CDS.2621

44. L-glutamate transport via proton symport, reversible
   L-glutamate [extracellular space] + proton [extracellular space] <-> L-glutamate [cytosol] + proton [cytosol]
   Genes: ERR1022339.contigs.RAST.CDS.709 or ERR1022339.contigs.RAST.CDS.3127 or ERR1022339.contigs.RAST.CDS.1107

45. Glycyl-L-asparagine transport via ABC system
   ATP [cytosol] + Glycyl-L-asparagine [extracellular space] + Water [cytosol] -> ADP [cytosol] + Glycyl-L-asparagine [cytosol] + proton [cytosol] + hydrogenphosphate [cytosol]
   Genes: (ERR1022339.contigs.RAST.CDS.2246 or ERR1022339.contigs.RAST.CDS.2583) or ERR1022339.contigs.RAST.CDS.2581 or (ERR1022339.contigs.RAST.CDS.2584 or ERR1022339.contigs.RAST.CDS.2245) or (ERR1022339.contigs.RAST.CDS.1661 or ERR1022339.contigs.RAST.CDS.2585 or ERR1022339.contigs.RAST.CDS.2244)

46. Glycyl-L-aspartate transport via ABC system
   ATP [cytosol] + Glycyl-L-aspartate [extracellular space] + Water [cytosol] -> ADP [cytosol] + Glycyl-L-aspartate [cytosol] + proton [cytosol] + hydrogenphosphate [cytosol]
   Genes: (ERR1022339.contigs.RAST.CDS.2583 or ERR1022339.contigs.RAST.CDS.2246) or ERR1022339.contigs.RAST.CDS.2581 or (ERR1022339.contigs.RAST.CDS.2245 or ERR1022339.contigs.RAST.CDS.2584) or (ERR1022339.contigs.RAST.CDS.1661 or ERR1022339.contigs.RAST.CDS.2585 or ERR1022339.contigs.RAST.CDS.2244)

47. Gly-Cys ABC transporter
   ATP [cytosol] + Gly-Cys [extracellular space] + Water [cytosol] -> ADP [cytosol] + Gly-Cys [cytosol] + proton [cytosol] + hydrogenphosphate [cytosol]
   Genes: (ERR1022339.contigs.RAST.CDS.2583 or ERR1022339.contigs.RAST.CDS.2246) or ERR1022339.contigs.RAST.CDS.2581 or (ERR1022339.contigs.RAST.CDS.2245 or ERR1022339.contigs.RAST.CDS.2584) or (ERR1022339.contigs.RAST.CDS.2244 or ERR1022339.contigs.RAST.CDS.1661 or ERR1022339.contigs.RAST.CDS.2585)

48. Glycyl-L-glutamine transport via ABC system
   ATP [cytosol] + Glycyl-L-glutamine [extracellular space] + Water [cytosol] -> ADP [cytosol] + Glycyl-L-glutamine [cytosol] + proton [cytosol] + hydrogenphosphate [cytosol]
   Genes: (ERR1022339.contigs.RAST.CDS.2246 or ERR1022339.contigs.RAST.CDS.2583) or ERR1022339.contigs.RAST.CDS.2581 or (ERR1022339.contigs.RAST.CDS.2584 or ERR1022339.contigs.RAST.CDS.2245) or (ERR1022339.contigs.RAST.CDS.2244 or ERR1022339.contigs.RAST.CDS.2585 or ERR1022339.contigs.RAST.CDS.1661)

49. Glycyl-L-glutamate transport via ABC system
   ATP [cytosol] + Glycyl-L-glutamate [extracellular space] + Water [cytosol] -> ADP [cytosol] + Glycyl-L-glutamate [cytosol] + proton [cytosol] + hydrogenphosphate [cytosol]
   Genes: (ERR1022339.contigs.RAST.CDS.2583 or ERR1022339.contigs.RAST.CDS.2246) or ERR1022339.contigs.RAST.CDS.2581 or (ERR1022339.contigs.RAST.CDS.2584 or ERR1022339.contigs.RAST.CDS.2245) or (ERR1022339.contigs.RAST.CDS.2244 or ERR1022339.contigs.RAST.CDS.2585 or ERR1022339.contigs.RAST.CDS.1661)

50. Transport of Glycylleucine by the Apical Pept1 Amino Acid Transporters
   Glycylleucine [extracellular space] + proton [extracellular space] -> Glycylleucine [cytosol] + proton [cytosol]
   Genes: (ERR1022339.contigs.RAST.CDS.2583 or ERR1022339.contigs.RAST.CDS.2246) or ERR1022339.contigs.RAST.CDS.2581 or (ERR1022339.contigs.RAST.CDS.2584 or ERR1022339.contigs.RAST.CDS.2245) or (ERR1022339.contigs.RAST.CDS.2244 or ERR1022339.contigs.RAST.CDS.1661 or ERR1022339.contigs.RAST.CDS.2585)

51. Glycyl-L-methionine transport via ABC system
   ATP [cytosol] + Glycyl-L-methionine [extracellular space] + Water [cytosol] -> ADP [cytosol] + Glycyl-L-methionine [cytosol] + proton [cytosol] + hydrogenphosphate [cytosol]
   Genes: (ERR1022339.contigs.RAST.CDS.2583 or ERR1022339.contigs.RAST.CDS.2246) or ERR1022339.contigs.RAST.CDS.2581 or (ERR1022339.contigs.RAST.CDS.2245 or ERR1022339.contigs.RAST.CDS.2584) or (ERR1022339.contigs.RAST.CDS.2244 or ERR1022339.contigs.RAST.CDS.1661 or ERR1022339.contigs.RAST.CDS.2585)

52. Glycyl-L-phenylalanine transport via ABC system
   ATP [cytosol] + Glycylphenylalanine [extracellular space] + Water [cytosol] -> ADP [cytosol] + Glycylphenylalanine [cytosol] + proton [cytosol] + hydrogenphosphate [cytosol]
   Genes: (ERR1022339.contigs.RAST.CDS.2246 or ERR1022339.contigs.RAST.CDS.2583) or ERR1022339.contigs.RAST.CDS.2581 or (ERR1022339.contigs.RAST.CDS.2584 or ERR1022339.contigs.RAST.CDS.2245) or (ERR1022339.contigs.RAST.CDS.1661 or ERR1022339.contigs.RAST.CDS.2585 or ERR1022339.contigs.RAST.CDS.2244)

53. Glycyl-L-proline transport via ABC system
   ATP [cytosol] + Glycylproline [extracellular space] + Water [cytosol] -> ADP [cytosol] + Glycylproline [cytosol] + proton [cytosol] + hydrogenphosphate [cytosol]
   Genes: (ERR1022339.contigs.RAST.CDS.2583 or ERR1022339.contigs.RAST.CDS.2246) or ERR1022339.contigs.RAST.CDS.2581 or (ERR1022339.contigs.RAST.CDS.2584 or ERR1022339.contigs.RAST.CDS.2245) or (ERR1022339.contigs.RAST.CDS.2585 or ERR1022339.contigs.RAST.CDS.1661 or ERR1022339.contigs.RAST.CDS.2244)

54. Glycyl-L-tyrosine transport via ABC system
   ATP [cytosol] + Glycyl-L-tyrosine [extracellular space] + Water [cytosol] -> ADP [cytosol] + Glycyl-L-tyrosine [cytosol] + proton [cytosol] + hydrogenphosphate [cytosol]
   Genes: (ERR1022339.contigs.RAST.CDS.2246 or ERR1022339.contigs.RAST.CDS.2583) or ERR1022339.contigs.RAST.CDS.2581 or (ERR1022339.contigs.RAST.CDS.2245 or ERR1022339.contigs.RAST.CDS.2584) or (ERR1022339.contigs.RAST.CDS.2244 or ERR1022339.contigs.RAST.CDS.2585 or ERR1022339.contigs.RAST.CDS.1661)

55. H2O Transport via Diffusion
   Water [extracellular space] <-> Water [cytosol]

56. hydrogen transport
   Hydrogen [cytosol] <-> Hydrogen [extracellular space]

57. Heme transport via ABC system, EC 3.6.3.41
   ATP [cytosol] + Water [cytosol] + Protoheme [extracellular space] -> ADP [cytosol] + proton [cytosol] + Protoheme [cytosol] + hydrogenphosphate [cytosol]

58. Mercury (Hg+2) ABC transporter
   ATP [cytosol] + Water [cytosol] + Hg2+ [cytosol] -> ADP [cytosol] + proton [cytosol] + Hg2+ [extracellular space] + hydrogenphosphate [cytosol]
   Genes: ERR1022339.contigs.RAST.CDS.1609 or ERR1022339.contigs.RAST.CDS.1608 or ERR1022339.contigs.RAST.CDS.724 or ERR1022339.contigs.RAST.CDS.2214 or ERR1022339.contigs.RAST.CDS.2117

59. L-histidine transport via ABC system, EC 3.6.3.21
   ATP [cytosol] + Water [cytosol] + L-histidine [extracellular space] -> ADP [cytosol] + proton [cytosol] + L-histidine [cytosol] + hydrogenphosphate [cytosol]
   Genes: ERR1022339.contigs.RAST.CDS.1418

60. Hypoxanthine Transport
   Hypoxanthine [extracellular space] <-> Hypoxanthine [cytosol]
   Genes: ERR1022339.contigs.RAST.CDS.1005

61. L-isoleucine transport via ABC system
   ATP [cytosol] + Water [cytosol] + L-isoleucine [extracellular space] -> ADP [cytosol] + proton [cytosol] + L-isoleucine [cytosol] + hydrogenphosphate [cytosol]
   Genes: ERR1022339.contigs.RAST.CDS.1628 or ERR1022339.contigs.RAST.CDS.1632 or ERR1022339.contigs.RAST.CDS.1630 or (ERR1022339.contigs.RAST.CDS.226 or ERR1022339.contigs.RAST.CDS.1629) or ERR1022339.contigs.RAST.CDS.1631

62. L-leucine transport via ABC system
   ATP [cytosol] + Water [cytosol] + L-leucine [extracellular space] -> ADP [cytosol] + proton [cytosol] + L-leucine [cytosol] + hydrogenphosphate [cytosol]
   Genes: ERR1022339.contigs.RAST.CDS.1628 or ERR1022339.contigs.RAST.CDS.1632 or ERR1022339.contigs.RAST.CDS.1630 or (ERR1022339.contigs.RAST.CDS.1629 or ERR1022339.contigs.RAST.CDS.226) or ERR1022339.contigs.RAST.CDS.1631

63. L-Lactate Reversible Transport via Proton Symport
   proton [extracellular space] + L-lactate [extracellular space] <-> proton [cytosol] + L-lactate [cytosol]

64. maltose transport via ABC system, EC 3.6.3.19
   ATP [cytosol] + Water [cytosol] + Maltose [extracellular space] -> ADP [cytosol] + proton [cytosol] + Maltose [cytosol] + hydrogenphosphate [cytosol]
   Genes: ((ERR1022339.contigs.RAST.CDS.740 or ERR1022339.contigs.RAST.CDS.1495 or ERR1022339.contigs.RAST.CDS.2676 or ERR1022339.contigs.RAST.CDS.1588) and (ERR1022339.contigs.RAST.CDS.1493 or ERR1022339.contigs.RAST.CDS.1590 or ERR1022339.contigs.RAST.CDS.2678) and (ERR1022339.contigs.RAST.CDS.1589 or ERR1022339.contigs.RAST.CDS.2677 or ERR1022339.contigs.RAST.CDS.1494)) or (ERR1022339.contigs.RAST.CDS.1587 or ERR1022339.contigs.RAST.CDS.1095)

65. maltose transport via PEP:Pyr PTS
   Maltose [extracellular space] + Phosphoenolpyruvate [cytosol] -> Maltose 6-phosphate [cytosol] + Pyruvate [cytosol]
   Genes: unknown gene and (ERR1022339.contigs.RAST.CDS.3154 or ERR1022339.contigs.RAST.CDS.2142 or ERR1022339.contigs.RAST.CDS.1056) and unknown genes

66. D-mannose transport via PEP:Pyr PTS
   D-Mannose [extracellular space] + Phosphoenolpyruvate [cytosol] -> D-Mannose 6-phosphate [cytosol] + Pyruvate [cytosol]
   Genes: unknown gene and (ERR1022339.contigs.RAST.CDS.3154 or ERR1022339.contigs.RAST.CDS.2142 or ERR1022339.contigs.RAST.CDS.1056) and unknown genes

67. L-methionyl-L-alanine transport via ABC system
   ATP [cytosol] + Water [cytosol] + L-methionyl-L-alanine [extracellular space] -> ADP [cytosol] + proton [cytosol] + L-methionyl-L-alanine [cytosol] + hydrogenphosphate [cytosol]
   Genes: (ERR1022339.contigs.RAST.CDS.2246 or ERR1022339.contigs.RAST.CDS.2583) or ERR1022339.contigs.RAST.CDS.2581 or (ERR1022339.contigs.RAST.CDS.2245 or ERR1022339.contigs.RAST.CDS.2584) or (ERR1022339.contigs.RAST.CDS.2244 or ERR1022339.contigs.RAST.CDS.1661 or ERR1022339.contigs.RAST.CDS.2585)

68. D-methionine transport via ABC system
   ATP [cytosol] + Water [cytosol] + D-Methionine [extracellular space] -> ADP [cytosol] + proton [cytosol] + D-Methionine [cytosol] + hydrogenphosphate [cytosol]
   Genes: ERR1022339.contigs.RAST.CDS.544 and ERR1022339.contigs.RAST.CDS.542 and unknown gene

69. L-methionine S-oxide transport via ABC system
   ATP [cytosol] + Water [cytosol] + L-Methionine Sulfoxide [extracellular space] -> ADP [cytosol] + proton [cytosol] + L-Methionine Sulfoxide [cytosol] + hydrogenphosphate [cytosol]
   Genes: unknown gene and ERR1022339.contigs.RAST.CDS.544 and ERR1022339.contigs.RAST.CDS.542

70. L-methionine R-oxide transport via ABC system
   ATP [cytosol] + Water [cytosol] + L-methionine-R-sulfoxide [extracellular space] -> ADP [cytosol] + proton [cytosol] + L-methionine-R-sulfoxide [cytosol] + hydrogenphosphate [cytosol]
   Genes: unknown gene and ERR1022339.contigs.RAST.CDS.542 and ERR1022339.contigs.RAST.CDS.544

71. L-methionine transport via ABC system
   ATP [cytosol] + Water [cytosol] + L-methionine [extracellular space] -> ADP [cytosol] + proton [cytosol] + L-methionine [cytosol] + hydrogenphosphate [cytosol]
   Genes: unknown gene and ERR1022339.contigs.RAST.CDS.542 and ERR1022339.contigs.RAST.CDS.544

72. Menaquinone secretion (menaquinone 7)
   Menaquinone 7 [extracellular space] -> Menaquinone 7 [cytosol]

73. mannitol transport via PEP:Pyr PTS
   D-Mannitol [extracellular space] + Phosphoenolpyruvate [cytosol] -> D-Mannitol 1-phosphate [cytosol] + Pyruvate [cytosol]
   Genes: unknown genes and (ERR1022339.contigs.RAST.CDS.2142 or ERR1022339.contigs.RAST.CDS.1056 or ERR1022339.contigs.RAST.CDS.3154) and unknown gene

74. manganese transport in via proton symport
   proton [extracellular space] + Mn2+ [extracellular space] -> proton [cytosol] + Mn2+ [cytosol]

75. Sodium Proton Antiporter (H:Na Is 1:1)
   proton [extracellular space] + Sodium [cytosol] <-> proton [cytosol] + Sodium [extracellular space]
   Genes: ERR1022339.contigs.RAST.CDS.3563 or (ERR1022339.contigs.RAST.CDS.3563 and ERR1022339.contigs.RAST.CDS.1191)

76. Transport of Ammonium ion, EC 3.2.1.18
   Ammonium [extracellular space] <-> Ammonium [cytosol]

77. nitrite transport in via proton symport, reversible
   proton [extracellular space] + Nitrite [extracellular space] <-> proton [cytosol] + Nitrite [cytosol]
   Genes: ERR1022339.contigs.RAST.CDS.2167

78. O2 transport in via diffusion
   O2 [extracellular space] -> O2 [cytosol]

79. Octadecanoate transport via proton symport
   proton [extracellular space] + octadecanoate (n-C18:0) [extracellular space] -> proton [cytosol] + octadecanoate (n-C18:0) [cytosol]

80. Lead (Pb+2) ABC transporter
   ATP [cytosol] + Water [cytosol] + Lead [cytosol] -> ADP [cytosol] + proton [cytosol] + Lead [extracellular space] + hydrogenphosphate [cytosol]
   Genes: ERR1022339.contigs.RAST.CDS.1609 or ERR1022339.contigs.RAST.CDS.1608 or ERR1022339.contigs.RAST.CDS.724 or ERR1022339.contigs.RAST.CDS.2214 or ERR1022339.contigs.RAST.CDS.2117

81. L-phenylalanine reversible transport via proton symport
   proton [extracellular space] + L-phenylalanine [extracellular space] <-> proton [cytosol] + L-phenylalanine [cytosol]

82. phosphate transport via ABC system, EC 3.6.3.27
   ATP [cytosol] + Water [cytosol] + hydrogenphosphate [extracellular space] -> ADP [cytosol] + proton [cytosol] + 2 hydrogenphosphate [cytosol]
   Genes: ERR1022339.contigs.RAST.CDS.3077 and ERR1022339.contigs.RAST.CDS.3079 and ERR1022339.contigs.RAST.CDS.3076 and ERR1022339.contigs.RAST.CDS.3078

83. PIt7ir
   3 Sodium [extracellular space] + hydrogenphosphate [extracellular space] -> 3 Sodium [cytosol] + hydrogenphosphate [cytosol]
   Genes: ERR1022339.contigs.RAST.CDS.192 or ERR1022339.contigs.RAST.CDS.1438

84. Pantothenate sodium symporter
   Sodium [extracellular space] + (R)-Pantothenate [extracellular space] -> Sodium [cytosol] + (R)-Pantothenate [cytosol]

85. proline transporter
   Sodium [extracellular space] + L-proline [extracellular space] <-> Sodium [cytosol] + L-proline [cytosol]
   Genes: ERR1022339.contigs.RAST.CDS.2578 or ERR1022339.contigs.RAST.CDS.2114

86. Putrescine-ABC transport, EC 3.6.3.31
   ATP [cytosol] + Water [cytosol] + Putrescine [extracellular space] -> ADP [cytosol] + proton [cytosol] + hydrogenphosphate [cytosol] + Putrescine [cytosol]
   Genes: (ERR1022339.contigs.RAST.CDS.2141 or ERR1022339.contigs.RAST.CDS.2150) and (ERR1022339.contigs.RAST.CDS.2138 or ERR1022339.contigs.RAST.CDS.2148 or ERR1022339.contigs.RAST.CDS.2265) and ERR1022339.contigs.RAST.CDS.2140 and unknown genes and (ERR1022339.contigs.RAST.CDS.2149 or ERR1022339.contigs.RAST.CDS.2139)

87. riboflavin transport in via proton symport reversible
   proton [extracellular space] + Riboflavin [extracellular space] <-> proton [cytosol] + Riboflavin [cytosol]
   Genes: ERR1022339.contigs.RAST.CDS.3145

88. salicin transport via PEP:Pyr PTS
   Phosphoenolpyruvate [cytosol] + Salicin [extracellular space] -> Pyruvate [cytosol] + Salicin 6-phosphate [cytosol]
   Genes: (ERR1022339.contigs.RAST.CDS.3154 or ERR1022339.contigs.RAST.CDS.2142 or ERR1022339.contigs.RAST.CDS.1056) and unknown genes

89. D sorbitol transport via PEPPyr PTS
   Phosphoenolpyruvate [cytosol] + D-glucitol [extracellular space] -> Pyruvate [cytosol] + D-Sorbitol 6-phosphate [cytosol]
   Genes: unknown gene and (ERR1022339.contigs.RAST.CDS.2142 or ERR1022339.contigs.RAST.CDS.1056 or ERR1022339.contigs.RAST.CDS.3154) and unknown genes

90. L-serine reversible transport via proton symport
   proton [extracellular space] + L-serine [extracellular space] <-> proton [cytosol] + L-serine [cytosol]

91. Siroheme transport via ABC system
   ATP [cytosol] + Water [cytosol] + Siroheme [extracellular space] -> ADP [cytosol] + proton [cytosol] + hydrogenphosphate [cytosol] + Siroheme [cytosol]

92. spermidine transport via ABC system, EC 3.6.3.31
   ATP [cytosol] + Water [cytosol] + Spermidine [extracellular space] -> ADP [cytosol] + proton [cytosol] + hydrogenphosphate [cytosol] + Spermidine [cytosol]
   Genes: (ERR1022339.contigs.RAST.CDS.2148 or ERR1022339.contigs.RAST.CDS.2265 or ERR1022339.contigs.RAST.CDS.2138) and (ERR1022339.contigs.RAST.CDS.2150 or ERR1022339.contigs.RAST.CDS.2141) and unknown genes and ERR1022339.contigs.RAST.CDS.2140 and (ERR1022339.contigs.RAST.CDS.2139 or ERR1022339.contigs.RAST.CDS.2149) and unknown gene

93. stachyose transport via ABC system (import)
   ATP [cytosol] + Water [cytosol] + Stachyose [extracellular space] -> ADP [cytosol] + proton [cytosol] + hydrogenphosphate [cytosol] + Stachyose [cytosol]

94. succinate transport via proton symport
   proton [extracellular space] + Succinate [extracellular space] <-> proton [cytosol] + Succinate [cytosol]

95. sucrose transport via PEP:Pyr PTS, EC 2.7.1.69
   Phosphoenolpyruvate [cytosol] + Sucrose [extracellular space] -> Pyruvate [cytosol] + Sucrose 6-phosphate [cytosol]
   Genes: unknown genes and (ERR1022339.contigs.RAST.CDS.3154 or ERR1022339.contigs.RAST.CDS.1056 or ERR1022339.contigs.RAST.CDS.2142)

96. sulfate transport via ABC system, EC 3.6.3.25
   ATP [cytosol] + Water [cytosol] + sulfate [extracellular space] -> ADP [cytosol] + proton [cytosol] + hydrogenphosphate [cytosol] + sulfate [cytosol]
   Genes: (ERR1022339.contigs.RAST.CDS.2688 or ERR1022339.contigs.RAST.CDS.2692) and ERR1022339.contigs.RAST.CDS.2690 and ERR1022339.contigs.RAST.CDS.2693 and ERR1022339.contigs.RAST.CDS.2691

97. Thiamine Transport in via Proton Antiport
   proton [cytosol] + Thiamin [extracellular space] <-> proton [extracellular space] + Thiamin [cytosol]
   Genes: ERR1022339.contigs.RAST.CDS.254

98. trehalose transport via PEP:Pyr PTS, EC 2.7.1.69
   Phosphoenolpyruvate [cytosol] + Trehalose [extracellular space] -> Pyruvate [cytosol] + alpha,alpha-Trehalose 6-phosphate [cytosol]
   Genes: unknown genes and (ERR1022339.contigs.RAST.CDS.3154 or ERR1022339.contigs.RAST.CDS.1056 or ERR1022339.contigs.RAST.CDS.2142)

99. thiosulfate transport via ABC system, EC 3.6.3.25
   ATP [cytosol] + Water [cytosol] + thiosulfate(2-) [extracellular space] -> ADP [cytosol] + proton [cytosol] + hydrogenphosphate [cytosol] + thiosulfate(2-) [cytosol]
   Genes: ERR1022339.contigs.RAST.CDS.2690 or ERR1022339.contigs.RAST.CDS.2693

100. Tetradecanoate transport via proton symport
   proton [extracellular space] + tetradecanoate (n-C14:0) [extracellular space] -> proton [cytosol] + tetradecanoate (n-C14:0) [cytosol]

101. L-tyrosine reversible transport via proton symport
   proton [extracellular space] + L-tyrosine [extracellular space] <-> proton [cytosol] + L-tyrosine [cytosol]

102. uracil transport in via proton symport
   proton [extracellular space] + uracil [extracellular space] -> proton [cytosol] + uracil [cytosol]
   Genes: ERR1022339.contigs.RAST.CDS.254 or ERR1022339.contigs.RAST.CDS.993

103. L-valine transport via ABC system
   ATP [cytosol] + Water [cytosol] + L-valine [extracellular space] -> ADP [cytosol] + proton [cytosol] + hydrogenphosphate [cytosol] + L-valine [cytosol]
   Genes: ERR1022339.contigs.RAST.CDS.1628 or ERR1022339.contigs.RAST.CDS.1632 or ERR1022339.contigs.RAST.CDS.1630 or (ERR1022339.contigs.RAST.CDS.226 or ERR1022339.contigs.RAST.CDS.1629) or ERR1022339.contigs.RAST.CDS.1631

104. xanthine transport in via proton symport
   proton [extracellular space] + Xanthine [extracellular space] -> proton [cytosol] + Xanthine [cytosol]
   Genes: ERR1022339.contigs.RAST.CDS.1470

105. D-xylose transport via ABC system
   ATP [cytosol] + Water [cytosol] + aldehydo-D-xylose [extracellular space] -> ADP [cytosol] + proton [cytosol] + hydrogenphosphate [cytosol] + aldehydo-D-xylose [cytosol]
   Genes: ERR1022339.contigs.RAST.CDS.3316 and unknown genes

106. D-Xylose Reversible Transport
   aldehydo-D-xylose [extracellular space] <-> aldehydo-D-xylose [cytosol]
   Genes: ERR1022339.contigs.RAST.CDS.309 or ERR1022339.contigs.RAST.CDS.831 or ERR1022339.contigs.RAST.CDS.3190

107. zinc transport via ABC system, EC 3.6.3.5
   ATP [cytosol] + Water [cytosol] + Zinc [extracellular space] -> ADP [cytosol] + proton [cytosol] + hydrogenphosphate [cytosol] + Zinc [cytosol]
   Genes: ERR1022339.contigs.RAST.CDS.3156 and ERR1022339.contigs.RAST.CDS.3157 and ERR1022339.contigs.RAST.CDS.3158

108. Major Facilitator (Mfs) Tcdb:2.A.18.6.3
   L-glutamate [extracellular space] + Sodium [extracellular space] -> L-glutamate [cytosol] + Sodium [cytosol]
   Genes: ERR1022339.contigs.RAST.CDS.3127 or ERR1022339.contigs.RAST.CDS.709 or ERR1022339.contigs.RAST.CDS.1107 or ERR1022339.contigs.RAST.CDS.1855

109. Major Facilitator(MFS) TCDB:2.A.1.14.6
   Chloride [extracellular space] <-> Chloride [cytosol]
   Genes: ERR1022339.contigs.RAST.CDS.2213

110. Copper transport via ABC system, EC 3.6.3.4
   ATP [cytosol] + Cu2+ [extracellular space] + Water [cytosol] -> ADP [cytosol] + Cu2+ [cytosol] + proton [cytosol] + hydrogenphosphate [cytosol]
   Genes: ERR1022339.contigs.RAST.CDS.2117 or ERR1022339.contigs.RAST.CDS.2214 or ERR1022339.contigs.RAST.CDS.724 or ERR1022339.contigs.RAST.CDS.1608 or ERR1022339.contigs.RAST.CDS.1609

111. Copper export via ATPase, EC 3.6.3, 3.6.3.4
   ATP [cytosol] + Cu2+ [cytosol] + Water [cytosol] -> ADP [cytosol] + Cu2+ [extracellular space] + proton [cytosol] + hydrogenphosphate [cytosol]
   Genes: ERR1022339.contigs.RAST.CDS.1608 or ERR1022339.contigs.RAST.CDS.724 or ERR1022339.contigs.RAST.CDS.1609 or ERR1022339.contigs.RAST.CDS.2214 or ERR1022339.contigs.RAST.CDS.2117

112. potassium transport via uniport reversible (facilitated diffusion)
   potassium [extracellular space] <-> potassium [cytosol]

113. potassium proton antiporter irreversible
   proton [extracellular space] + potassium [cytosol] -> proton [cytosol] + potassium [extracellular space]
   Genes: ERR1022339.contigs.RAST.CDS.2604 or ERR1022339.contigs.RAST.CDS.1121 or (ERR1022339.contigs.RAST.CDS.1122 or ERR1022339.contigs.RAST.CDS.2603)

114. magnesium transport via ABC system, EC 3.6.3.2
   ATP [cytosol] + Water [cytosol] + magnesium [extracellular space] -> ADP [cytosol] + proton [cytosol] + magnesium [cytosol] + hydrogenphosphate [cytosol]

115. magnesium transport in/out via permease (no H+)
   magnesium [cytosol] <-> magnesium [extracellular space]
   Genes: ERR1022339.contigs.RAST.CDS.2719

116. D-ribose transport out via ABC system
   ATP [cytosol] + Water [cytosol] + D-ribose [cytosol] -> ADP [cytosol] + proton [cytosol] + hydrogenphosphate [cytosol] + D-ribose [extracellular space]
   Genes: ERR1022339.contigs.RAST.CDS.3353 and (ERR1022339.contigs.RAST.CDS.3350 or ERR1022339.contigs.RAST.CDS.1526 or ERR1022339.contigs.RAST.CDS.3312 or ERR1022339.contigs.RAST.CDS.986 or ERR1022339.contigs.RAST.CDS.1516 or ERR1022339.contigs.RAST.CDS.347 or ERR1022339.contigs.RAST.CDS.3352) and (ERR1022339.contigs.RAST.CDS.3351 or ERR1022339.contigs.RAST.CDS.1517 or ERR1022339.contigs.RAST.CDS.3349 or ERR1022339.contigs.RAST.CDS.2740) and unknown gene

117. D-ribose transport via ABC system, EC 3.6.3.17
   ATP [cytosol] + Water [cytosol] + D-ribose [extracellular space] -> ADP [cytosol] + proton [cytosol] + hydrogenphosphate [cytosol] + D-ribose [cytosol]
   Genes: unknown gene and (ERR1022339.contigs.RAST.CDS.3352 or ERR1022339.contigs.RAST.CDS.347 or ERR1022339.contigs.RAST.CDS.1516 or ERR1022339.contigs.RAST.CDS.986 or ERR1022339.contigs.RAST.CDS.3312 or ERR1022339.contigs.RAST.CDS.1526 or ERR1022339.contigs.RAST.CDS.3350) and (ERR1022339.contigs.RAST.CDS.2740 or ERR1022339.contigs.RAST.CDS.3349 or ERR1022339.contigs.RAST.CDS.1517 or ERR1022339.contigs.RAST.CDS.3351) and ERR1022339.contigs.RAST.CDS.3353

Genes: ERR1022339.contigs.RAST.CDS.3154, ERR1022339.contigs.RAST.CDS.2142, ERR1022339.contigs.RAST.CDS.1056, ERR1022339.contigs.RAST.CDS.185, ERR1022339.contigs.RAST.CDS.171, ERR1022339.contigs.RAST.CDS.1195, ERR1022339.contigs.RAST.CDS.1196, ERR1022339.contigs.RAST.CDS.1194, ERR1022339.contigs.RAST.CDS.2583, ERR1022339.contigs.RAST.CDS.2246, ERR1022339.contigs.RAST.CDS.2581, ERR1022339.contigs.RAST.CDS.2245, ERR1022339.contigs.RAST.CDS.2584, ERR1022339.contigs.RAST.CDS.2244, ERR1022339.contigs.RAST.CDS.2585, ERR1022339.contigs.RAST.CDS.1661, ERR1022339.contigs.RAST.CDS.3286, ERR1022339.contigs.RAST.CDS.254, ERR1022339.contigs.RAST.CDS.740, ERR1022339.contigs.RAST.CDS.1588, ERR1022339.contigs.RAST.CDS.1495, ERR1022339.contigs.RAST.CDS.2676, ERR1022339.contigs.RAST.CDS.1493, ERR1022339.contigs.RAST.CDS.1590, ERR1022339.contigs.RAST.CDS.2678, ERR1022339.contigs.RAST.CDS.2677, ERR1022339.contigs.RAST.CDS.1494, ERR1022339.contigs.RAST.CDS.1589, ERR1022339.contigs.RAST.CDS.1587, ERR1022339.contigs.RAST.CDS.1095, ERR1022339.contigs.RAST.CDS.3310, ERR1022339.contigs.RAST.CDS.3311, ERR1022339.contigs.RAST.CDS.346, ERR1022339.contigs.RAST.CDS.1124, ERR1022339.contigs.RAST.CDS.2199, ERR1022339.contigs.RAST.CDS.1609, ERR1022339.contigs.RAST.CDS.1608, ERR1022339.contigs.RAST.CDS.724, ERR1022339.contigs.RAST.CDS.2214, ERR1022339.contigs.RAST.CDS.2117, ERR1022339.contigs.RAST.CDS.2719, ERR1022339.contigs.RAST.CDS.2579, ERR1022339.contigs.RAST.CDS.2580, ERR1022339.contigs.RAST.CDS.3353, ERR1022339.contigs.RAST.CDS.3349, ERR1022339.contigs.RAST.CDS.2740, ERR1022339.contigs.RAST.CDS.3351, ERR1022339.contigs.RAST.CDS.1517, ERR1022339.contigs.RAST.CDS.986, ERR1022339.contigs.RAST.CDS.3312, ERR1022339.contigs.RAST.CDS.1526, ERR1022339.contigs.RAST.CDS.3350, ERR1022339.contigs.RAST.CDS.3352, ERR1022339.contigs.RAST.CDS.347, ERR1022339.contigs.RAST.CDS.1516, ERR1022339.contigs.RAST.CDS.1015, ERR1022339.contigs.RAST.CDS.1727, ERR1022339.contigs.RAST.CDS.3151, ERR1022339.contigs.RAST.CDS.2619, ERR1022339.contigs.RAST.CDS.2620, ERR1022339.contigs.RAST.CDS.2621, ERR1022339.contigs.RAST.CDS.709, ERR1022339.contigs.RAST.CDS.3127, ERR1022339.contigs.RAST.CDS.1107, ERR1022339.contigs.RAST.CDS.1418, ERR1022339.contigs.RAST.CDS.1005, ERR1022339.contigs.RAST.CDS.1628, ERR1022339.contigs.RAST.CDS.1632, ERR1022339.contigs.RAST.CDS.1630, ERR1022339.contigs.RAST.CDS.226, ERR1022339.contigs.RAST.CDS.1629, ERR1022339.contigs.RAST.CDS.1631, ERR1022339.contigs.RAST.CDS.2604, ERR1022339.contigs.RAST.CDS.1121, ERR1022339.contigs.RAST.CDS.1122, ERR1022339.contigs.RAST.CDS.2603, ERR1022339.contigs.RAST.CDS.544, ERR1022339.contigs.RAST.CDS.542, ERR1022339.contigs.RAST.CDS.3563, ERR1022339.contigs.RAST.CDS.1191, ERR1022339.contigs.RAST.CDS.2167, ERR1022339.contigs.RAST.CDS.3077, ERR1022339.contigs.RAST.CDS.3079, ERR1022339.contigs.RAST.CDS.3076, ERR1022339.contigs.RAST.CDS.3078, ERR1022339.contigs.RAST.CDS.192, ERR1022339.contigs.RAST.CDS.1438, ERR1022339.contigs.RAST.CDS.2578, ERR1022339.contigs.RAST.CDS.2114, ERR1022339.contigs.RAST.CDS.2141, ERR1022339.contigs.RAST.CDS.2150, ERR1022339.contigs.RAST.CDS.2138, ERR1022339.contigs.RAST.CDS.2148, ERR1022339.contigs.RAST.CDS.2265, ERR1022339.contigs.RAST.CDS.2140, ERR1022339.contigs.RAST.CDS.2149, ERR1022339.contigs.RAST.CDS.2139, ERR1022339.contigs.RAST.CDS.3145, ERR1022339.contigs.RAST.CDS.2688, ERR1022339.contigs.RAST.CDS.2692, ERR1022339.contigs.RAST.CDS.2690, ERR1022339.contigs.RAST.CDS.2693, ERR1022339.contigs.RAST.CDS.2691, ERR1022339.contigs.RAST.CDS.993, ERR1022339.contigs.RAST.CDS.1470, ERR1022339.contigs.RAST.CDS.3316, ERR1022339.contigs.RAST.CDS.309, ERR1022339.contigs.RAST.CDS.831, ERR1022339.contigs.RAST.CDS.3190, ERR1022339.contigs.RAST.CDS.3156, ERR1022339.contigs.RAST.CDS.3157, ERR1022339.contigs.RAST.CDS.3158, ERR1022339.contigs.RAST.CDS.1855, ERR1022339.contigs.RAST.CDS.2213

Subsystem: Transport, extracellular